AGORA2 Bacillus cereus Rock4 18: Purine catabolism
Organism: Bacillus cereus Rock4 18
16 reactions and 37 genes.

- 5-amino-1-(5-phospho-D-ribosyl)imidazole-4-carboxylate + H+ => 5-amino-1-(5-phospho-D-ribosyl)imidazole + CO2 in the cytosol. 5aizc decarboxylase (EC 4.1.1.21), encoded by (BCERE0024_RS01840 and BCERE0024_RS01835) or BCERE0024_RS01835 or BCERE0024_RS01840.
- 5-Hydroxyisourate + H2O <=> 5-Hydroxy-2-oxo-4-ureido-2,5-dihydro-1H-imidazole-5-carboxylate + H+ in the cytosol. 5-Hydroxyisourate amidohydrolase, encoded by WP_001108362.1 or BCERE0024_RS17920 or WP_000139938.1.
- Adenosine + H2O => Adenine + D-ribose in the cytosol. adenosine hydrolase (EC 3.2.2.8), encoded by BCERE0024_RS10740 or WP_001223669.1 or BCERE0024_RS28050 or WP_001125062.1 or BCERE0024_RS13005 or BCERE0024_RS23865 or BCERE0024_RS13150 or WP_000516936.1 or BCERE0024_RS27910 or BCERE0024_RS16085.
- 2-deoxyadenosine + phosphate <=> 2-Deoxy-D-ribose 1-phosphate + Adenine in the cytosol. Purine-Nucleoside Phosphorylase (Deoxyadenosine) (EC 2.4.2.1), encoded by (BCERE0024_RS22965 or BCERE0024_RS18805 or BCERE0024_RS06605) or (WP_001078444.1 or WP_000110704.1).
- Deoxyguanosine + phosphate <=> 2-Deoxy-D-ribose 1-phosphate + Guanine in the cytosol. Purine-Nucleoside Phosphorylase (Deoxyguanosine) (EC 2.4.2.1, 2.4.2.4), encoded by (BCERE0024_RS22965 or BCERE0024_RS06605 or BCERE0024_RS18805) or (WP_001078444.1 or WP_000110704.1).
- Deoxyinosine + phosphate <=> 2-Deoxy-D-ribose 1-phosphate + Hypoxanthine in the cytosol. Purine-Nucleoside Phosphorylase (Deoxyinosine) (EC 2.4.2.1, 2.4.2.4), encoded by (BCERE0024_RS22965 or BCERE0024_RS18805 or BCERE0024_RS06605) or (WP_000110704.1 or WP_001078444.1).
- Inosine + phosphate <=> Hypoxanthine + alpha-D-Ribose 1-phosphate in the cytosol. Purine-Nucleoside Phosphorylase (Inosine) (EC 2.4.2.1, 2.4.2.15), encoded by (BCERE0024_RS06605 or BCERE0024_RS18805 or BCERE0024_RS22965) or (WP_000110704.1 or WP_001078444.1) or WP_001092204.1.
- Nebularine + phosphate <=> Purine + alpha-D-Ribose 1-phosphate in the cytosol. Purine nucleoside:orthophosphate ribosyltransferase, encoded by WP_000110704.1 or WP_001078444.1.
- Guanosine + phosphate <=> Guanine + alpha-D-Ribose 1-phosphate in the cytosol. Purine-Nucleoside Phosphorylase (Guanosine) (EC 2.4.2.1, 2.4.2.15), encoded by (BCERE0024_RS06605 or BCERE0024_RS18805 or BCERE0024_RS22965) or (WP_000110704.1 or WP_001078444.1) or WP_001092204.1.
- phosphate + Urate-3-ribonucleoside <=> alpha-D-Ribose 1-phosphate + Urate in the cytosol. Urate-3-ribonucleoside:orthophosphate D-ribosyltransferase, encoded by BCERE0024_RS18810 or BCERE0024_RS08350 or WP_001983022.1 or WP_001243091.1.
- allantoate + H2O <=> (-)-Ureidoglycolate + Urea in the cytosol. Allantoate amidinohydrolase (EC 3.5.3.4), encoded by WP_000399833.1.
- H2O + Ureidoglycine <=> Ammonium + (-)-Ureidoglycolate in the cytosol. Ureidoglycine aminohydrolase (EC 3.5.3.26), encoded by WP_001244195.1 or WP_001169637.1 or WP_000758195.1.
- H2O + IMP => Inosine + phosphate in the cytosol. 5-Nucleotidase (IMP) (EC 3.1.3.5, 3.1.3.99), encoded by WP_000288769.1 or BCERE0024_RS14660 or BCERE0024_RS18735.
- 5-Ureido-4-imidazole carboxylate + H2O + 2 H+ <=> 4-Amino-5-imidazolecarboxylic acid + CO2 + Ammonium in the cytosol. 5-Ureido-4-imidazole carboxylate hydrolase, encoded by WP_001169637.1 or WP_001244195.1 or WP_000758195.1.
- 5-Phospho-alpha-D-ribose 1-diphosphate + Xanthine => Diphosphate + Xanthosine 5-phosphate in the cytosol. xanthine phosphoribosyltransferase (EC 2.4.2.22, 2.4.2.8), encoded by (BCERE0024_RS00285 or BCERE0024_RS22480) or (WP_000866492.1 or BCERE0024_RS07530).
- H2O + O2 + Xanthine => Hydrogen peroxide + Urate in the cytosol. Xanthine:Oxygen Oxidoreductase (EC 1.17.3.2), encoded by WP_000941745.1.